Lysine metabolism in Homo sapiens
Subsystem of Context-specific HBEC model from Recon3D via FASTCORE (MSBIDynamics/HMPV-Host-VBOF), a genome-scale metabolic model of Homo sapiens. It holds 15 reactions and 42 genes.

- NAD+ + 2-Oxoadipate + CoA → NADH + CO2 + Glutaryl Coenzyme A in the mitochondrion. 2-Oxoadipate:Lipoamde 2-Oxidoreductase (Decarboxylating And Acceptor-Succinylating), Mitochondrial (EC 2.3.1.61), encoded by (OGDH and DLD and PDHX and DLST) or (OGDH and DLD and PDHX and DLST).
- Oxygen + H2O + L-Lysine → Hydrogen Peroxide + Ammonium + 6-Amino-2-Oxohexanoic Acid in the peroxisome. Transport of L-Lysine Oxidase, Peroxisomal (EC 1.4.3.14), no gene assigned. PMID 10485319, 10772957, 6811962.
- 6-Amino-2-Oxohexanoic Acid → 1-Piperideine-2-Carboxylate + H2O in the peroxisome. Ppd2Cspp (EC 2.7.1.33), no gene assigned. PMID 10485319, 10772957. spontaneous cyclization reaction MM
- H+ + 1-Piperideine-2-Carboxylate + NADH → L-Pipecolic Acid + NAD+ in the peroxisome. Delta1-Piperideine-2-Carboxylate Reductase, Perixosomal (EC 1.5.1.1, 1.5.1.21), no gene assigned. PMID 10485319, 10772957.
- H2O + NAD+ + L-Allysine → 2 H+ + L-2-Aminoadipate + NADH in the cytoplasm. L-2-Aminoadipate-6-Semialdehyde:NAD+ 6-Oxidoreductase Lysine Degradation (EC 1.2.1.31), encoded by ALDH7A1. PMID 2160277.
- L-2-Aminoadipate + 2-Oxoglutarate ⇌ 2-Oxoadipate + L-Glutamate in the cytoplasm. 2-Aminoadipate Transaminase, Irreversible (EC 2.6.1.39), encoded by AADAT or AADAT. PMID 12126930.
- L-Lysine → Procollagen L-Lysine in the cytoplasm. Virtual ReactionPotential Definition (EC 3.5.4.15), no gene assigned. PMID 10348987, 14725335.
- Oxygen + 2-Oxoglutarate + Procollagen L-Lysine → CO2 + Succinate + Erythro-5-Hydroxy-L-Lysine in the cytoplasm. Procollagen-Lysine 1, 2-Oxoglutarate 5-Dioxygenase (EC 1.14.11.4), encoded by PLOD2 or PLOD1 or PLOD3 or PLOD2. MM unbalanced reaction
- S-Adenosyl-L-Methionine + Peptidyl-L-Lysine → S-Adenosyl-L-Homocysteine + Protein N6-Methyl-L-Lysine in the cytoplasm. HMR 6975 (EC 2.1.1.43), encoded by KMT2E or KMT2C or SETD1A or SUV39H1 or DOT1L or KMT2B or NSD2 or KMT5B or ASH1L or KMT2A or KMT5C or SETDB2 or SETD1B or SETDB1 or SETD7 or NSD3 or SUV39H2 or NSD1 or KMT2D or SETMAR or EHMT1 or SETD2 or KMT5A or SMYD3 or EHMT2. KEGG R03875.
- S-Adenosyl-L-Methionine + Protein N6-Methyl-L-Lysine → S-Adenosyl-L-Homocysteine + Protein N6,N6-Dimethyl-L-Lysine in the cytoplasm. S-Adenosyl-L-Methionine:Cytochrome-C-L-Lysine N6-Methyltransferase (EC 2.1.1.43), encoded by KMT2E or KMT2C or SETD1A or SUV39H1 or DOT1L or KMT2B or NSD2 or KMT5B or ASH1L or KMT2A or KMT5C or SETDB2 or SETD1B or SETDB1 or SETD7 or NSD3 or SUV39H2 or NSD1 or KMT2D or SETMAR or EHMT1 or SETD2 or KMT5A or SMYD3 or EHMT2. KEGG R04866.
- S-Adenosyl-L-Methionine + Protein N6,N6-Dimethyl-L-Lysine → S-Adenosyl-L-Homocysteine + Protein N6,N6,N6-Trimethyl-L-Lysine in the cytoplasm. S-Adenosyl-L-Methionine:Cytochrome-C-L-Lysine N6-Methyltransferase (EC 2.1.1.43), encoded by KMT2E or KMT2C or SETD1A or SUV39H1 or DOT1L or KMT2B or NSD2 or KMT5B or ASH1L or KMT2A or KMT5C or SETDB2 or SETD1B or SETDB1 or SETD7 or NSD3 or SUV39H2 or NSD1 or KMT2D or SETMAR or EHMT1 or SETD2 or KMT5A or SMYD3 or EHMT2. KEGG R04867.
- H2O + Protein N6,N6,N6-Trimethyl-L-Lysine → H+ + N6,N6,N6-Trimethyl-L-Lysine in the cytoplasm. Signal Peptidase I (EC 3.4.21.89, 3.4.-.-), encoded by SPCS1 or SPCS2 or SPCS3 or SEC11A or SEC11C. KEGG R04313.
- Oxygen + 2-Oxoglutarate + N6,N6,N6-Trimethyl-L-Lysine → CO2 + Succinate + 3-Hydroxy-N6,N6,N6-Trimethyl-L-Lysine in the cytoplasm. Trimethyllysine Dioxygenase (EC 1.14.11.8), encoded by TMLHE. PMID 11431483, 11802770, 627563.
- H+ + 3-Hydroxy-N6,N6,N6-Trimethyl-L-Lysine → Glycine + 4-Trimethylammoniobutanal in the cytoplasm. Glycine Hydroxymethyltransferase (EC 2.1.2.1), encoded by SHMT1 or SHMT1. PMID 627563. MM-accoding to Hulse et. al (1978)
- H2O + NAD+ + 4-Trimethylammoniobutanal → 2 H+ + NADH + 4-(Trimethylammonio)Butanoate in the cytoplasm. 4-Trimethylaminobutyraldehyde Dehydrogenase (EC 1.2.1.47), encoded by ALDH9A1. PMID 10702312, 8645224, 8786138.

Genes: OGDH, DLD, PDHX, DLST, AADAT, SHMT1, PLOD2, PLOD1, PLOD3, ALDH9A1, TMLHE, ALDH7A1, KMT2E, KMT2C, SETD1A, SUV39H1, DOT1L, KMT2B, NSD2, KMT5B, ASH1L, KMT2A, KMT5C, SETDB2, SETD1B, SETDB1, SETD7, NSD3, SUV39H2, NSD1, KMT2D, SETMAR, EHMT1, SETD2, KMT5A, SMYD3, EHMT2, SPCS1, SPCS2, SPCS3, SEC11A, SEC11C